# Sulfur metabolism - Sulfitobacter sp. TCYB15
KEGG pathway suly00920
Organism: Sulfitobacter sp. TCYB15 (Prokaryotes > Bacteria > Alphaproteobacteria > Sulfitobacter)
The steps and any description are KEGG's general ones. This genome's genes are matched to them by orthology.
Only part of this genome's gene assignments is listed here.
Class: Metabolism > Energy metabolism

[Reactions]
  3-(Methylthio)propanoate => 3-(Methylthio)propanoyl-CoA. ATP + 3-(Methylthio)propanoate + CoA <=> AMP + Diphosphate + 3-(Methylthio)propanoyl-CoA (R10820, EC 6.2.1.44). Catalysed by 3-(methylthio)propionyl---CoA ligase: ABM428_12610.
  L-Serine => O-Acetyl-L-serine. L-Serine + Acetyl-CoA <=> O-Acetyl-L-serine + CoA (R00586, EC 2.3.1.30). Catalysed by serine O-acetyltransferase: cysE (ABM428_07885).
  Thiosulfate => Sulfate. Thiosulfate + 5 H2O + 8 Ferricytochrome c <=> 2 Sulfate + 8 Ferrocytochrome c + 10 H+ (R10151). Catalysed by L-cysteine S-thiosulfotransferase: soxA (ABM428_05270); L-cysteine S-thiosulfotransferase: soxX (ABM428_05255); sulfane dehydrogenase subunit SoxC: soxC (ABM428_05280); sulfur-oxidizing protein SoxY: soxY (ABM428_05260); sulfur-oxidizing protein SoxZ: soxZ (ABM428_05265).
  3'-Phosphoadenylyl sulfate => Adenylyl sulfate. 3'-Phosphoadenylyl sulfate + H2O <=> Adenylyl sulfate + Orthophosphate (R00508, EC 3.1.3.7). Catalysed by 3'(2'), 5'-bisphosphate nucleotidase: cysQ (ABM428_01395).
  Thiosulfate => Sulfite. Thiosulfate + Cyanide ion <=> Sulfite + Thiocyanate (R01931, EC 2.8.1.1). Catalysed by thiosulfate/3-mercaptopyruvate sulfurtransferase: sseA (ABM428_02835).
  L-Homoserine => O-Succinyl-L-homoserine. Succinyl-CoA + L-Homoserine <=> CoA + O-Succinyl-L-homoserine (R01777, EC 2.3.1.46). Catalysed by homoserine O-succinyltransferase/O-acetyltransferase: metA (ABM428_09250).

[Modules complete in this genome]
  Cysteine biosynthesis, serine => cysteine (M00021)
  Sulfur oxidation, SOX system, thiosulfate => sulfate (M00595)
